One subsystem of AGORA2 Streptococcus agalactiae GB00202, a genome-scale metabolic model of Streptococcus agalactiae GB00202, version 2.01: 4 reactions and 8 genes.

- Adenine + 5-Phospho-alpha-D-ribose 1-diphosphate => AMP + Diphosphate in the cytosol. Adenine Phosphoribosyltransferase (EC 2.4.2.7, 2.4.2.8), encoded by WP_000365344.1 or SAG0315_RS119435.
- Guanine + 5-Phospho-alpha-D-ribose 1-diphosphate => GMP + Diphosphate in the cytosol. Guanine Phosphoribosyltransferase (EC 2.4.2.22, 2.4.2.7, 2.4.2.8), encoded by hpt or SAG0315_RS117470.
- Hypoxanthine + 5-Phospho-alpha-D-ribose 1-diphosphate => IMP + Diphosphate in the cytosol. Hypoxanthine Phosphoribosyltransferase (Hypoxanthine) (EC 2.4.2.8), encoded by hpt or SAG0315_RS117470.
- 5-Phospho-alpha-D-ribose 1-diphosphate + uracil => Diphosphate + UMP in the cytosol. uracil phosphoribosyltransferase (EC 2.4.2.9), encoded by SAG0315_RS119025 and (QOR44_RS02145 or SAG0315_RS119025 or upp or SAG0315_RS118225).

Genes: WP_000365344.1, SAG0315_RS119435, hpt, SAG0315_RS117470, SAG0315_RS119025, QOR44_RS02145, upp, SAG0315_RS118225

Subsystem: Nucleotide salvage pathway